One subsystem of 1380768.3 (emmamglass/Bacterial_Pathogens_GENRE_Database), a genome-scale metabolic model of Campylobacter jejuni subsp. jejuni 00-2538: 9 reactions and 10 genes.
The model file names no subsystems; reactions are grouped by the subsystem or pathway that their identifiers have in BiGG, VMH, KEGG or MetaCyc, so a group may be only a fragment of its pathway.
The model names genes by KEGG entries, such as cjs:CJS3_0429. These are probably homologs, not this organism's own genes.

1. Thiamin Hydrolase, EC 3.5.99.2
   Toxopyrimidine + 4-Methyl-5--2-hydroxyethyl-thiazole => H2O + Thiamin  (cytosol)
   Genes: cjs:CJS3_0429

2. rxn02485
   Toxopyrimidine => AIR  (cytosol)
   Genes: cje:Cj0453

3. Hydroxymethylpyrimidine Kinase (Phosphorylating), EC 2.7.1.49
   ATP + Toxopyrimidine <=> ADP + H+ + 4-Amino-5-phosphomethyl-2-methylpyrimidine  (cytosol)
   Genes: cje:Cj1082c

4. Hydroxymethylpyrimidine Phosphokinase, EC 2.7.4.7
   4-Amino-5-phosphomethyl-2-methylpyrimidine + ATP <=> ADP + 4-Amino-2-methyl-5-diphosphomethylpyrimidine  (cytosol)
   Genes: cje:Cj1082c

5. Tmp-Ppase, EC 2.5.1.3
   4-Methyl-5--2-phosphoethyl-thiazole + 4-Amino-2-methyl-5-diphosphomethylpyrimidine + H+ <=> Thiamine phosphate + PPi  (cytosol)
   Genes: cjj:CJJ81176_1064 or cje:Cj1081c

6. Rxnqt-4191.D, EC 3.1.3.-, 3.1.3.100, 3.1.3.2
   H2O + Thiamine phosphate => Thiamin + Phosphate + H+  (cytosol)
   Genes: llm:llmg_1854 or psuu:Psuf_007680

7. ATP:thiamin-phosphate phosphotransferase, EC 2.7.4.16
   ATP + Thiamine phosphate => TPP + ADP  (cytosol)
   Genes: cje:Cj1458c or fin:KQS_13370

8. Thiamin Diphosphate Phosphohydrolase, EC 3.6.1.15
   H2O + TPP <=> Phosphate + H+ + Thiamine phosphate  (cytosol)
   Genes: psuu:Psuf_007680

9. 1-Deoxy-D-Xylulose-5-Phosphate Synthase, EC 2.2.1.7
   Pyruvate + H+ + Glyceraldehyde3-phosphate => CO2 + 1-deoxy-D-xylulose5-phosphate  (cytosol)
   Genes: cje:Cj0321

Genes: cjj:CJJ81176_1064, cje:Cj1081c, llm:llmg_1854, psuu:Psuf_007680, cje:Cj1458c, fin:KQS_13370, cjs:CJS3_0429, cje:Cj0453, cje:Cj1082c, cje:Cj0321

Subsystem: Thiamine metabolism